One subsystem of 485.9947 (emmamglass/PATHGENN), a genome-scale metabolic model of Neisseria gonorrhoeae: 5 reactions and 6 genes.
The model file names no subsystems; reactions are grouped by the subsystem or pathway that their identifiers have in BiGG, VMH, KEGG or MetaCyc, so a group may be only a fragment of its pathway.
Identifiers like ful:C4N20_04100 are KEGG genes, often of other species, which seem to stand in for this genome's matching genes.

1. Mannose-1-Phosphate Guanylyltransferase, EC 2.7.7.13
   GTP + D-Mannose1-phosphate -> GDP-mannose + PPi  (cytosol)
   Genes: ful:C4N20_04100 or nde:NIDE3388

2. Protein-N(pai)-phosphohistidine:sugar N(pai)-phosphotransferase, EC 2.7.1.69
   D-Fructose + Protein N-pros-phosphohistidine <-> D-fructose-1-phosphate + Protein histidine  (cytosol)
   Genes: pra:PALO_11160

3. D-Fructose 1-phosphate D-glyceraldehyde-3-phosphate-lyase, EC 4.1.2.13
   D-fructose-1-phosphate <-> D-Glyceraldehyde + Glycerone-phosphate  (cytosol)
   Genes: ngo:NGO0034

4. Protein-N(pai)-phosphohistidine:sugar N(pai)-phosphotransferase, EC 2.7.1.69
   beta-D-Mannose + Protein N-pros-phosphohistidine <-> D-mannose-6-phosphate + Protein histidine  (cytosol)
   Genes: ngk:NGK_2200

5. Protein-N(pai)-phosphohistidine:sugar N(pai)-phosphotransferase, EC 2.7.1.69
   D-Mannitol + Protein N-pros-phosphohistidine <-> 1-O-phosphonato-D-mannitol + Protein histidine  (cytosol)
   Genes: dat:HRM2_08670

Subsystem: Fructose and mannose metabolism